Citrate cycle (TCA cycle) in Saccharomyces cerevisiae S288C
Subsystem of The Consensus Genome-Scale Metabolic Model of Yeast (hongzhonglu/digital_cell_course), a genome-scale metabolic model of Saccharomyces cerevisiae S288C. It holds 15 reactions and 21 genes.

1. citrate to cis-aconitate(3-), cytoplasmic (r_0303), EC 4.2.1.3
   citrate <-> cis-aconitate + H2O  (cytoplasm)
   Genes: ACO1 [YLR304C]
   Evidence: PMID 15975908
   KEGG R01325; MetaNetX MNXR95386

2. cis-aconitate(3-) to isocitrate (r_2305), EC 4.2.1.3
   cis-aconitate + H2O <-> isocitrate  (cytoplasm)
   Genes: ACO1 [YLR304C]
   Evidence: PMID 15975908
   KEGG R01900; MetaNetX MNXR95387

3. isocitrate dehydrogenase (NADP) (r_0659), EC 1.1.1.42
   isocitrate + NADP(+) <-> 2-oxoglutarate + CO2 + NADPH  (cytoplasm)
   Genes: IDP2 [YLR174W]
   Evidence: PMID 9175438
   KEGG R00267; MetaNetX MNXR100781

4. fumarase, cytoplasmic (r_0452), EC 4.2.1.2
   fumarate + H2O <-> (S)-malate  (cytoplasm)
   Genes: FUM1 [YPL262W]
   Evidence: PMID 11585823, 20231875
   KEGG R01082; MetaNetX MNXR99705

5. malate dehydrogenase, cytoplasmic (r_0714), EC 1.1.1.37
   (S)-malate + NAD <-> H+ + NADH + oxaloacetate  (cytoplasm)
   Genes: MDH2 [YOL126C]
   Evidence: PMID 11914276
   KEGG R00342; MetaNetX MNXR101439

6. malate dehydrogenase (r_0713), EC 1.1.1.37
   (S)-malate + NAD <-> H+ + NADH + oxaloacetate  (mitochondrion)
   Genes: MDH1 [YKL085W]
   Evidence: PMID 9175438
   KEGG R00342; MetaNetX MNXR101439

7. citrate synthase (r_0300), EC 2.3.3.1
   acetyl-CoA + H2O + oxaloacetate -> citrate + CoA + H+  (mitochondrion)
   Genes: CIT1 [YNR001C] or CIT3 [YPR001W]
   Evidence: PMID 9140965
   KEGG R00351; MetaNetX MNXR96920

8. citrate to cis-aconitate(3-) (r_0302), EC 4.2.1.3
   citrate <-> cis-aconitate + H2O  (mitochondrion)
   Genes: ACO1 [YLR304C]
   Evidence: PMID 21623372
   KEGG R01325; MetaNetX MNXR95386

9. cis-aconitate(3-) to isocitrate (r_0280), EC 4.2.1.3
   cis-aconitate + H2O <-> isocitrate  (mitochondrion)
   Genes: ACO1 [YLR304C]
   Evidence: PMID 21623372
   KEGG R01900; MetaNetX MNXR95387

10. isocitrate dehydrogenase (r_2131), EC 1.1.1.42
   isocitrate + NADP(+) -> 2-oxoglutarate + CO2 + NADPH  (mitochondrion)
   Genes: IDP1 [YDL066W]
   Evidence: PMID 1989987, 8099357
   KEGG R00267; MetaNetX MNXR100781

11. oxoglutarate dehydrogenase (lipoamide) (r_0832), EC 1.2.4.2, 1.8.1.4, 2.3.1.61
   2-oxoglutarate + H+ + lipoamide -> CO2 + S(8)-succinyldihydrolipoamide  (mitochondrion)
   Genes: (KGD2 [YDR148C] and LPD1 [YFL018C] and KGD1 [YIL125W] and KGD4 [YFR049W]) or (KGD2 [YDR148C] and LPD1 [YFL018C] and KGD1 [YIL125W])
   Evidence: PMID 10224250
   KEGG R01700; MetaNetX MNXR95657

12. oxoglutarate dehydrogenase (dihydrolipoamide S-succinyltransferase) (r_0831), EC 1.2.4.2, 1.8.1.4, 2.3.1.61
   CoA + S(8)-succinyldihydrolipoamide -> dihydrolipoamide + succinyl-CoA  (mitochondrion)
   Genes: (KGD2 [YDR148C] and LPD1 [YFL018C] and KGD1 [YIL125W] and KGD4 [YFR049W]) or (KGD2 [YDR148C] and LPD1 [YFL018C] and KGD1 [YIL125W])
   Evidence: PMID 2178788
   KEGG R02570; MetaNetX MNXR95656

13. succinate-CoA ligase (ADP-forming) (r_1022), EC 6.2.1.5
   ADP + phosphate + succinyl-CoA -> ATP + CoA + succinate  (mitochondrion)
   Genes: LSC2 [YGR244C] and LSC1 [YOR142W]
   Evidence: PMID 9874242
   KEGG R00405; MetaNetX MNXR104635

14. succinate dehydrogenase (ubiquinone-6) (r_1021), EC 1.3.5.1
   succinate + ubiquinone-6 <-> fumarate + ubiquinol-6  (mitochondrion)
   Genes: (SDH4 [YDR178W] and SDH9 [YJL045W] and SDH3 [YKL141W] and SDH2 [YLL041C]) or (SDH4 [YDR178W] and SDH3 [YKL141W] and SDH1 [YKL148C] and SDH2 [YLL041C]) or (SHH4 [YLR164W] and SDH9 [YJL045W] and SDH3 [YKL141W] and SDH2 [YLL041C])
   Evidence: PMID 9929002
   MetaNetX MNXR104627

15. malate dehydrogenase, peroxisomal (r_0715), EC 1.1.1.37
   (S)-malate + NAD <-> H+ + NADH + oxaloacetate  (peroxisome)
   Genes: MDH3 [YDL078C]
   Evidence: PMID 9175438
   KEGG R00342; MetaNetX MNXR101439